Pantothenate and CoA biosynthesis in Prochlorococcus marinus str. MIT 9312
Subsystem of KBase model GCF_000012645.1, a genome-scale metabolic model of Prochlorococcus marinus str. MIT 9312. It holds 11 reactions and 7 genes.
The model file names no subsystems; reactions are grouped by the subsystem or pathway that their identifiers have in BiGG, VMH, KEGG or MetaCyc, so a group may be only a fragment of its pathway.

reaction | equation | compartment | EC | gene rule | PMID
ATP:pantothenate 4'-phosphotransferase | ATP + PAN ⇌ ADP + H+ + 4-phosphopantothenate | cytosol | 2.7.1.33 | PMT9312_RS00415 | -
(R)-4'-Phosphopantothenate:L-cysteine ligase | CTP + L-Cysteine + 4-phosphopantothenate → PPi + CMP + 2 H+ + (R)-4'-Phosphopantothenoyl-L-cysteine | cytosol | 6.3.2.5 | PMT9312_RS01165 | -
N-[(R)-4'-Phosphopantothenoyl]-L-cysteine carboxy-lyase | H+ + (R)-4'-Phosphopantothenoyl-L-cysteine → CO2 + Phosphopantetheine | cytosol | 4.1.1.36 | PMT9312_RS01165 | -
ATP:pantetheine-4'-phosphate adenylyltransferase | ATP + Phosphopantetheine ⇌ PPi + Dephospho-CoA | cytosol | 2.7.7.3 | PMT9312_RS04685 | -
ATP:dephospho-CoA 3'-phosphotransferase | ATP + Dephospho-CoA → ADP + CoA + H+ | cytosol | 2.7.1.24 | PMT9312_RS00250 | -
(R)-4'-Phosphopantothenate:L-cysteine ligase | ATP + L-Cysteine + 4-phosphopantothenate → PPi + AMP + 2 H+ + (R)-4'-Phosphopantothenoyl-L-cysteine | cytosol | 6.3.2.5, 6.3.2.51 | PMT9312_RS01165 | -
(R)-Pantoate:NADP+ 2-oxidoreductase | NADP + Pantoate ⇌ NADPH + H+ + 2-Dehydropantoate | cytosol | 1.1.1.169 | PMT9312_RS07295 | -
5,10-Methylenetetrahydrofolate:3-methyl-2-oxobutanoate hydroxymethyltransferase | H2O + 3-Methyl-2-oxobutanoate + 5-10-Methylenetetrahydrofolate ⇌ Tetrahydrofolate + 2-Dehydropantoate | cytosol | 2.1.2.11 | PMT9312_RS07265 | -
2,3-Dihydroxy-3-methylbutanoate:NADP+ oxidoreductase (isomerizing) | NADPH + H+ + ALCTT ⇌ NADP + 2,3-Dihydroxy-isovalerate | cytosol | 1.1.1.86 | PMT9312_RS07295 | -
2,3-Dihydroxy-3-methylbutanoate hydro-lyase | 2,3-Dihydroxy-isovalerate → H2O + 3-Methyl-2-oxobutanoate | cytosol | 4.2.1.9 | PMT9312_RS04010 | -
CoA:apo-[acyl-carrier-protein] pantetheinephosphotransferase | CoA + apo-ACP → Adenosine 3-5-bisphosphate + ACP | cytosol | 2.7.8.-, 2.7.8.7 | - | -